Exchange and demand reactions in Collinsella intestinalis DSM 13280
Subsystem of EMBL GEMs Collinsella intestinalis DSM 13280, a genome-scale metabolic model of Collinsella intestinalis DSM 13280. It holds 129 reactions.

Boundary reactions, extracellular space, both ways: (S)-Propane-1,2-diol; D-Glucose; H2O; Meso-2,6-Diaminoheptanedioate; H+; 2 Hydroxymethyl phenol; L-Leucine; L-alanine-D-glutamate-meso-2,6-diaminoheptanedioate; 4-Aminobenzoate; Chloride; L-alanine-D-glutamate-meso-2,6-diaminoheptanedioate-D-alanine; 5-Methylthio-D-ribose; L-Arabinose; Acetaldehyde; Choline; N-Acetyl-D-mannosamine; N-Acetylmuramate; Phosphate; Riboflavin; R Acetoin; Inosine; Ammonium; Adenine; L-Malate; L-Asparagine; L-Cysteine; D-Alanine; L-Glutamine; L-Arginine; Maltose; Maltotriose; N-Acetyl-D-glucosamine(anhydrous)N-Acetylmuramic acid; Arbutin; L-Lysine; Ornithine; Potassium; L-Proline; Cellobiose; Methanol; Alpha Methyl D glucoside; Beta Methylglucoside; Benzoate; Calcium; Choline sulfate; Magnesium; Mn2+; Co2+; Zinc; Succinate; Formate; CO2; Core oligosaccharide lipid A; Cu2+; O2; L-Glutamate; Diacetyl; Deoxycytidine; Dodecanoate (n-C12:0); D-Lactate; Ethanolamine; Fe2+; Enterochelin; Fe-enterobactin; Folate; D-Fructose; Fumarate; Sn-Glycero-3-phosphoethanolamine; Glycerophosphoglycerol; D-Galactose; Reduced glutathione; D-Glucuronate; Beta-1,3/1,4-glucan (Barley, n=6, Glc beta1->3,4 Glc); Beta-1,3/1,4-glucan (Barley, n=4, Glc beta1->3,4 Glc); D-Glyceraldehyde; Glycine betaine; Glycerol; Guanosine; Guanine; Hydrogen sulfide; L-Histidine; 4-Hydroxyphenylacetate; Hydroquinone; Hypoxanthine; Indole 3 acetaldehyde; L-Isoleucine; Alpha L Arabinan; Lactose; L-alanine-L-glutamate; Laminaribiose; D-Mannose 1-phosphate; D-Mannose 6-phosphate; D-Mannose; Two linked disacharide pentapeptide murein units (uncrosslinked, middle of chain); Two disacharide linked murein units, pentapeptide crosslinked tetrapeptide (A2pm->D-ala) (middle of chain); Three disacharide linked murein units (pentapeptide crosslinked tetrapeptide (A2pm->D-ala) tetrapeptide corsslinked tetrapeptide (A2pm->D-ala)) (middle of chain); Two disacharide linked murein units, tetrapeptide corsslinked tetrapeptide (A2pm->D-ala) (middle of chain); Three disacharide linked murein units (tetrapeptide crosslinked tetrapeptide (A2pm->D-ala) & tetrapeptide corsslinked tetrapeptide (A2pm->D-ala)) (middle of chain); Two linked disacharide pentapeptide and tetrapeptide murein units (uncrosslinked, middle of chain); Two linked disacharide tetrapeptide murein units (uncrosslinked, middle of chain); Two linked disacharide tetrapeptide and tripeptide murein units (uncrosslinked, middle of chain); Two linked disacharide pentapeptide and tripeptide murein units (uncrosslinked, middle of chain); L-Methionine; Molybdate; Nitrous oxide; Nitrite; Nitric oxide; Uridine; (O16 antigen)x4 core oligosaccharide lipid A; (R)-Pantothenate; Putrescine; Sulfate; L-Tryptophan; L-Valine; Spermidine; Urea; Salmochelin-S2; Salmochelin-S4-Fe-III; Salicin; Sulfur; Sucrose; Thiamin; Thymidine; Trehalose; Uracil; Xanthine; Xylan (4 backbone units, 1 glcur side chain); Xylotriose; Xylobiose.

Boundary reactions, cytosol, leaves the system: Bis-molybdopterin guanine dinucleotide.